One subsystem of . (ModelSEED/MicrobiomeNotebooks), a genome-scale metabolic model of Eggerthella lenta DSM 2243: 62 reactions and 44 genes.
The model file names no subsystems; reactions are grouped by the subsystem or pathway that their identifiers have in BiGG, VMH, KEGG or MetaCyc, so a group may be only a fragment of its pathway.

- H2O + XTP -> PPi + 2 H+ + XMP in the cytosol. XTP pyrophosphohydrolase (EC 3.6.1.-, 3.6.1.19, 3.6.1.66), encoded by LPHMCO_09935.
- H2O + ATP + L-Glutamine + XMP -> PPi + AMP + L-Glutamate + 3 H+ + GMP in the cytosol. Xanthosine-5'-phosphate:L-glutamine amido-ligase (AMP-forming) (EC 6.3.5.2), encoded by LPHMCO_04790 or LPHMCO_04790 or LPHMCO_07770 or LPHMCO_14450.
- H2O + GMP -> Phosphate + Guanosine in the cytosol. Guanosine 5'-monophosphate phosphohydrolase (EC 3.1.3.5), encoded by LPHMCO_01035 or LPHMCO_02930 or LPHMCO_03670.
- Phosphate + Guanosine <-> Guanine + Ribose 1-phosphate in the cytosol. guanosine:phosphate alpha-D-ribosyltransferase (EC 2.4.2.1, 2.4.2.15), encoded by LPHMCO_09580.
- PRPP + Guanine -> PPi + H+ + GMP in the cytosol. GMP:diphosphate 5-phospho-alpha-D-ribosyltransferase (EC 2.4.2.22, 2.4.2.7, 2.4.2.8), encoded by LPHMCO_14745.
- ATP + H+ + GMP <-> ADP + GDP in the cytosol. ATP:GMP phosphotransferase (EC 2.7.4.8), encoded by LPHMCO_08415.
- Phosphate + Deoxyguanosine <-> Guanine + deoxyribose-1-phosphate in the cytosol. Deoxyguanosine:orthophosphate ribosyltransferase (EC 2.4.2.1, 2.4.2.4), encoded by LPHMCO_09580.
- Phosphate + Deoxyadenosine <-> Adenine + deoxyribose-1-phosphate in the cytosol. Deoxyadenosine:orthophosphate ribosyltransferase (EC 2.4.2.1), encoded by LPHMCO_09580.
- H2O + H+ + Adenine -> NH3 + HYXN in the cytosol. Adenine aminohydrolase (EC 3.5.4.2), encoded by LPHMCO_10030.
- PRPP + HYXN -> PPi + H+ + IMP in the cytosol. IMP:diphosphate phospho-D-ribosyltransferase (EC 2.4.2.8), encoded by LPHMCO_14745.
- GTP + L-Aspartate + IMP -> Phosphate + GDP + 2 H+ + Adenylosuccinate in the cytosol. IMP:L-aspartate ligase (GDP-forming) (EC 6.3.4.4), encoded by LPHMCO_00190.
- Adenylosuccinate <-> AMP + Fumarate in the cytosol. N6-(1,2-dicarboxyethyl)AMP AMP-lyase (fumarate-forming) (EC 4.3.2.2), encoded by LPHMCO_01355 or LPHMCO_01355.
- SAICAR <-> H+ + Fumarate + AICAR in the cytosol. 1-(5'-Phosphoribosyl)-5-amino-4-(N-succinocarboxamide)-imidazole AMP-lyase (EC 4.3.2.2), encoded by LPHMCO_01355.
- 10-Formyltetrahydrofolate + AICAR <-> Tetrahydrofolate + FAICAR in the cytosol. 10-Formyltetrahydrofolate:5'-phosphoribosyl-5-amino-4-imidazolecarboxamide formyltransferase (EC 2.1.2.3), encoded by LPHMCO_03710.
- 10-Formyltetrahydrofolate + GAR <-> H+ + Tetrahydrofolate + N-Formyl-GAR in the cytosol. 10-Formyltetrahydrofolate:5'-phosphoribosylglycinamide formyltransferase (EC 2.1.2.2), encoded by LPHMCO_03700.
- H2O + ATP + L-Glutamine + N-Formyl-GAR -> ADP + Phosphate + L-Glutamate + H+ + 5'-Phosphoribosylformylglycinamidine in the cytosol. 5'-Phosphoribosylformylglycinamide:L-glutamine amido-ligase (ADP-forming) (EC 6.3.5.3), encoded by LPHMCO_01385 and LPHMCO_01385.
- ATP + 5'-Phosphoribosylformylglycinamidine -> ADP + Phosphate + H+ + AIR in the cytosol. 2-(Formamido)-N1-(5-phosphoribosyl)acetamidine cyclo-ligase (ADP-forming) (EC 6.3.3.1), encoded by LPHMCO_03695.
- H2O + IMP <-> FAICAR in the cytosol. IMP 1,2-hydrolase (decyclizing) (EC 2.1.2.3, 3.5.4.10), encoded by LPHMCO_03710.
- H2O + IMP -> Phosphate + Inosine in the cytosol. Inosine 5'-monophosphate phosphohydrolase (EC 3.1.3.5, 3.1.3.99), encoded by LPHMCO_01035 or LPHMCO_02930 or LPHMCO_03670.
- Phosphate + Inosine <-> HYXN + Ribose 1-phosphate in the cytosol. inosine:phosphate alpha-D-ribosyltransferase (EC 2.4.2.1, 2.4.2.15), encoded by LPHMCO_09580.
- Phosphate + Deoxyinosine <-> HYXN + deoxyribose-1-phosphate in the cytosol. Deoxyinosine:orthophosphate ribosyltransferase (EC 2.4.2.1, 2.4.2.4), encoded by LPHMCO_09580.
- Phosphate + Adenosine <-> Adenine + Ribose 1-phosphate in the cytosol. Adenosine:phosphate alpha-D-ribosyltransferase (EC 2.4.2.1), encoded by LPHMCO_09580.
- Phosphate + Xanthosine <-> XAN + Ribose 1-phosphate in the cytosol. Xanthosine:orthophosphate ribosyltransferase (EC 2.4.2.-, 2.4.2.1), encoded by LPHMCO_09580.
- PRPP + XAN -> PPi + H+ + XMP in the cytosol. XMP:pyrophosphate phosphoribosyltransferase (EC 2.4.2.22, 2.4.2.8), encoded by LPHMCO_15105.
- H2O + XMP -> Phosphate + Xanthosine in the cytosol. Xanthosine 5'-phosphate phosphohydrolase (EC 3.1.3.5), encoded by LPHMCO_01035 or LPHMCO_02930 or LPHMCO_03670.
- H2O + NAD + IMP <-> NADH + H+ + XMP in the cytosol. IMP:NAD+ oxidoreductase (EC 1.1.1.205), encoded by LPHMCO_02100.
- H2O + Guanosine 3',5'-bis(diphosphate) -> PPi + GDP in the cytosol. guanosine-3',5'-bis(diphosphate) 3'-diphosphohydrolase (EC 3.1.7.2), encoded by LPHMCO_13845.
- ATP + AMP + H+ <-> 2 ADP in the cytosol. ATP:AMP phosphotransferase (EC 2.7.4.3), encoded by LPHMCO_11005.
- GTP + trdrd -> H2O + dGTP + trdox in the cytosol. 2'-Deoxyguanosine 5'-triphosphate:oxydized-thioredoxin 2'-oxidoreductase (EC 1.17.4.2), encoded by LPHMCO_13090 or LPHMCO_13895 or LPHMCO_15165.
- Pyruvate + dGTP <-> Phosphoenolpyruvate + H+ + dGDP in the cytosol. dGTP:pyruvate 2-O-phosphotransferase (EC 2.7.1.40), encoded by LPHMCO_05645.
- Pyruvate + dATP <-> Phosphoenolpyruvate + H+ + dADP in the cytosol. dATP:pyruvate 2-O-phosphotransferase (EC 2.7.1.40), encoded by LPHMCO_05645.
- ATP + H+ + dAMP <-> ADP + dADP in the cytosol. ATP:dAMP phosphotransferase (EC 2.7.4.11, 2.7.4.3), encoded by LPHMCO_11005.
- ATP + dADP <-> ADP + dATP in the cytosol. ATP:dADP phosphotransferase (EC 2.7.4.6), encoded by LPHMCO_06345.
- ATP + H+ + dGMP <-> ADP + dGDP in the cytosol. ATP:(d)GMP phosphotransferase (EC 2.7.4.12, 2.7.4.8), encoded by LPHMCO_08415.
- ATP + dGDP <-> ADP + dGTP in the cytosol. ATP:dGDP phosphotransferase (EC 2.7.4.6), encoded by LPHMCO_06345.
- H2O + dGTP <-> Deoxyguanosine + Triphosphate in the cytosol. dGTP triphosphohydrolase (EC 3.1.5.1), encoded by LPHMCO_07115.
- H2O + dGTP -> PPi + 2 H+ + dGMP in the cytosol. 2'-Deoxyguanosine 5'-triphosphate diphosphohydrolase (EC 3.6.1.-, 3.6.1.19), encoded by LPHMCO_01155.
- H2O + dGMP -> Phosphate + Deoxyguanosine in the cytosol. 2'-Deoxyguanosine 5'-monophosphate phosphohydrolase (EC 3.1.3.5), encoded by LPHMCO_01035 or LPHMCO_02930 or LPHMCO_03670.
- H2O + L-Glutamine + PRPP -> PPi + L-Glutamate + H+ + 5-Phosphoribosylamine in the cytosol. 5-phosphoribosylamine:diphosphate phospho-alpha-D-ribosyltransferase (glutamate-amidating) (EC 2.4.2.14), encoded by LPHMCO_03690 or LPHMCO_03850.
- ATP + Glycine + 5-Phosphoribosylamine -> ADP + Phosphate + H+ + GAR in the cytosol. 5-Phospho-D-ribosylamine:glycine ligase (ADP-forming) (EC 6.3.4.13), encoded by LPHMCO_00195.
- ATP + GDP <-> ADP + GTP in the cytosol. ATP:GDP phosphotransferase (EC 2.7.4.6), encoded by LPHMCO_06345.
- H2O + AMP -> Phosphate + Adenosine in the cytosol. Adenosine 5'-monophosphate phosphohydrolase (EC 3.1.3.5), encoded by LPHMCO_01035.
- 5-phosphoribosyl-5-carboxyaminoimidazole <-> 5'-Phosphoribosyl-4-carboxy-5-aminoimidazole in the cytosol. 5-carboxyamino-1-(5-phospho-D-ribosyl)imidazole carboxymutase (EC 5.4.99.18), encoded by LPHMCO_00290.
- ATP + L-Aspartate + 5'-Phosphoribosyl-4-carboxy-5-aminoimidazole -> ADP + Phosphate + H+ + SAICAR in the cytosol. 1-(5-Phosphoribosyl)-5-amino-4-carboxyimidazole:L-aspartate ligase (ADP-forming) (EC 6.3.2.6), encoded by LPHMCO_01375.
- ATP + IDP <-> ADP + ITP in the cytosol. ATP:IDP phosphotransferase (EC 2.7.4.6), encoded by LPHMCO_06345.
- H2O + ITP -> PPi + 2 H+ + IMP in the cytosol. Inosine 5'-triphosphate pyrophosphohydrolase (EC 3.6.1.-, 3.6.1.19, 3.6.1.8), encoded by LPHMCO_09935.
- ADP + trdrd -> H2O + dADP + trdox in the cytosol. 2'-Deoxyadenosine 5'-diphosphate:oxidized-thioredoxin 2'-oxidoreductase (EC 1.17.4.1), encoded by LPHMCO_11675 or LPHMCO_11680.
- Pyruvate + GTP -> GDP + Phosphoenolpyruvate + H+ in the cytosol. GTP:pyruvate 2-O-phosphotransferase (EC 2.7.1.40), encoded by LPHMCO_05645.
- GTP -> PPi + H+ + cGMP in the cytosol. GTP diphosphate-lyase (cyclizing; 3',5'-cyclic-GMP-forming) (EC 4.6.1.1, 4.6.1.2), encoded by LPHMCO_00500.
- ATP + GTP -> AMP + 2 H+ + Guanosine 5'-triphosphate,3'-diphosphate in the cytosol. ATP:GTP 3'-diphosphotransferase (EC 2.7.6.5), encoded by LPHMCO_13845 or LPHMCO_01170 or LPHMCO_13845.
- H2O + GTP -> Phosphate + GDP + H+ in the cytosol. GTP phosphohydrolase (vesicle-releasing) (EC 3.6.1.15, 3.6.1.5, 3.6.5.1), encoded by LPHMCO_06105 or LPHMCO_06110 or LPHMCO_15555.
- H2O + dAMP -> Phosphate + Deoxyadenosine in the cytosol. 2'-Deoxyadenosine 5'-monophosphate phosphohydrolase (EC 3.1.3.5), encoded by LPHMCO_01035 or LPHMCO_02930 or LPHMCO_03670.
- H2O + GTP -> PPi + 2 H+ + GMP in the cytosol. GTP diphosphohydrolase (diphosphate-forming) (EC 3.6.1.19, 3.6.1.8), encoded by LPHMCO_01155.
- GDP + trdrd -> H2O + dGDP + trdox in the cytosol. 2'-Deoxyguanosine 5'-diphosphate:oxidized-thioredoxin 2'-oxidoreductase (EC 1.17.4.1), encoded by LPHMCO_09615 or (LPHMCO_11680 and LPHMCO_11675).
- ATP + CO2 + NH3 <-> ADP + 2 H+ + Carbamoylphosphate in the cytosol. ATP:carbamate phosphotransferase (EC 2.7.2.2), encoded by LPHMCO_03440 or LPHMCO_03470 or LPHMCO_09885.
- H2O + ATP -> PPi + AMP + 2 H+ in the cytosol. ATP diphosphohydrolase (diphosphate-forming) (EC 3.6.1.8), encoded by LPHMCO_01155.
- ATP + dIDP <-> ADP + dITP in the cytosol. ATP:dIDP phosphotransferase (EC 2.7.4.6), encoded by LPHMCO_06345.
- H2O + dITP -> PPi + 2 H+ + dIMP in the cytosol. 2'-Deoxyinosine-5'-triphosphate pyrophosphohydrolase (EC 3.6.1.-, 3.6.1.19), encoded by LPHMCO_09935.
- ATP + trdrd -> H2O + dATP + trdox in the cytosol. 2'-Deoxyadenosine 5'-triphosphate:oxydized-thioredoxin 2'-oxidoreductase (EC 1.17.4.2), encoded by LPHMCO_13090 or LPHMCO_13895 or LPHMCO_15165.
- 5-Hydroxy-2-oxo-4-ureido-2,5-dihydro-1H-imidazole-5-carboxylate -> CO2 + (R)-Allantoin in the cytosol. rxn04457, no gene assigned.
- ATP + H2O -> ADP + Phosphate + H+ in the cytosol. ATP hydrolysis (EC 3.6.1.15, 3.6.1.3, 3.6.1.5), no gene assigned.
- Adenosine 3-5-bisphosphate + Sulfate + 2 H+ -> H2O + 3-phosphoadenylylsulfate in the cytosol. 3'-phosphoadenylyl-sulfate sulfohydrolase (EC 3.6.1.9, 3.6.2.2), no gene assigned.

Subsystem: Purine metabolism